SRR9220474.asm1 (Gibbons-Lab/2021_microbiome_course_data): Redox Metabolism
Organism: an organism or community that the file does not name
4 reactions and 5 genes.
The model file names no subsystems; reactions are grouped by the subsystem or pathway that their identifiers have in BiGG, VMH, KEGG or MetaCyc, so a group may be only a fragment of its pathway.

- Formaldehyde + H2O + NAD+ → Formate + 2 H+ + NADH in the cytosol. Aldehyde dehydrogenase  formaldehyde  NAD (EC 1.2.1.46), encoded by k141_21_168 or k141_27_188.
- Formyl-CoA(4-) + H2O → CoA + Formate + H+ in the cytosol. Formyl coa hydrolase (EC 3.1.2.10), encoded by k141_21_269.
- Carboxymycobactin T (R=8 carbon, final carbon is carboxyl group) [cytosol] + Iron (Fe3+) [extracellular space] → Iron(III) chelated carboxymycobactin T (R=8 carbon, final carbon is carboxyl group) [cytosol]. CMCBTFL, encoded by k141_5_13 and k141_9_13.
- Iron(III) chelated carboxymycobactin T (R=8 carbon, final carbon is carboxyl group) → Carboxymycobactin T (R=8 carbon, final carbon is carboxyl group) + Iron (Fe3+) + H+ in the cytosol. CMCBTFU, encoded by k141_5_13 and k141_9_13.

Genes: k141_21_168, k141_27_188, k141_5_13, k141_9_13, k141_21_269